Nucleotide excision repair - Cutibacterium acnes KPA171202
KEGG pathway pac03420
Organism: Cutibacterium acnes KPA171202 (Prokaryotes > Bacteria > Actinomycetota > Cutibacterium)
The steps and any description are KEGG's general ones. This genome's genes are matched to them by orthology.
Class: Genetic Information Processing > Replication and repair

Nucleotide excision repair (NER) is a mechanism to recognize and repair bulky DNA damage caused by compounds, environmental carcinogens, and exposure to UV-light. In humans hereditary defects in the NER pathway are linked to at least three diseases: xeroderma pigmentosum (XP), Cockayne syndrome (CS), and trichothiodystrophy (TTD). The repair of damaged DNA involves at least 30 polypeptides within two different sub-pathways of NER known as transcription-coupled repair (TCR-NER) and global genome repair (GGR-NER). TCR refers to the expedited repair of lesions located in the actively transcribed strand of genes by RNA polymerase II (RNAP II). In GGR-NER the first step of damage recognition involves XPC-hHR23B complex together with XPE complex (in prokaryotes, uvrAB complex). The following steps of GGR-NER and TCR-NER are similar.

## Genes
* PPA0541: transcription-repair coupling factor [K03723; EC 5.6.2.4]
* PPA0807: excinuclease ABC subunit A [K03701]
* PPA0803: excinuclease ABC subunit B [K03702]
* PPA0812: excinuclease ABC subunit C [K03703]
* PPA1756: ATP-dependent DNA helicase [K03657; EC 5.6.2.4]
* PPA1314: putative DNA helicase II homolog [K03657; EC 5.6.2.4]
* PPA1319: putative ATP-dependent DNA helicase [K03657; EC 5.6.2.4]
* PPA0852: putative ATP-dependent DNA helicase PcrA [K03657; EC 5.6.2.4]
* PPA0774: DNA polymerase I [K02335; EC 2.7.7.7]
* PPA1626: DNA ligase [K01972; EC 6.5.1.2]
* PPA0473: DNA or RNA helicase of superfamily II [K10843; EC 5.6.2.4]
